One subsystem of Path2Models BMID000000141769, a genome-scale metabolic model of Acetobacter pasteurianus IFO 3283-32: 6 reactions and 9 genes.
The model assigns no subsystems; reactions are grouped by the KEGG pathway of their KEGG reaction, so a group may be only a fragment of its pathway. Arrows are two-way because the pipeline did not curate directions.

1. 1D-myo-Inositol 3-phosphate phosphohydrolase, EC 3.1.3.25
   H2O + 1D-myo-inositol 3-phosphate(2-) ⇌ myo-inositol + phosphate  (intracellular)
   Genes: APA32_11700 or APA32_17820

2. dTDP-6-deoxy-L-talose:NADP+ 4-oxidoreductase, EC 1.1.1.133, 1.1.1.134
   H(+) + dTDP-4-dehydro-6-deoxy-L-mannose(2-) + NADPH ⇌ NADP(+) + dTDP-6-deoxy-beta-L-mannose  (intracellular)
   Genes: APA32_25930

3. dTDP-4-dehydro-6-deoxy-D-glucose 3,5-epimerase, EC 5.1.3.13
   dTDP-4-dehydro-6-deoxy-L-mannose(2-) ⇌ dTDP-4-dehydro-6-deoxy-alpha-D-glucose  (intracellular)
   Genes: APA32_25920

4. dTDPglucose 4,6-hydro-lyase, EC 4.2.1.46
   H2O + dTDP-4-dehydro-6-deoxy-alpha-D-glucose ⇌ dTDP-alpha-D-glucose  (intracellular)
   Genes: APA32_18080 or APA32_25900

5. dTTP:alpha-D-glucose-1-phosphate thymidylyltransferase, EC 2.7.7.24, 2.7.7.33
   H(+) + diphosphate(3-) + dTDP-alpha-D-glucose ⇌ H(+) + dTTP(3-) + alpha-D-glucose 1-phosphate(2-)  (intracellular)
   Genes: APA32_18070 or APA32_25910

6. alpha-D-Glucose 1-phosphate 1,6-phosphomutase, EC 5.4.2.2, 5.4.2.5
   beta-D-glucose 6-phosphate(2-) ⇌ alpha-D-glucose 1-phosphate(2-)  (intracellular)
   Genes: APA32_15810

Subsystem: Streptomycin biosynthesis